One subsystem of KBase model GCF_000026005.1, a genome-scale metabolic model of Ehrlichia ruminantium str. Welgevonden: 51 reactions and 9 genes.
The model file names no subsystems; reactions are grouped by the subsystem or pathway that their identifiers have in BiGG, VMH, KEGG or MetaCyc, so a group may be only a fragment of its pathway.

1. sn-Glycerol-3-phosphate:NADP+ 2-oxidoreductase, EC 1.1.1.94
   NADP + Glycerol-3-phosphate <=> NADPH + H+ + Glycerone-phosphate  (cytosol)
   Genes: ERUM_RS03575
   KEGG R00844

2. sn-Glycerol-3-phosphate:NAD+ 2-oxidoreductase, EC 1.1.1.8, 1.1.1.94
   NAD + Glycerol-3-phosphate <=> NADH + H+ + Glycerone-phosphate  (cytosol)
   Genes: ERUM_RS03575
   KEGG R00842

3. glycerol-3-phosphate acyltransferase (C18:0), EC 2.3.1.15
   H+ + Glycerol-3-phosphate + Octadecanoyl-ACP => ACP + 1-octadecanoyl-sn-glycerol 3-phosphate  (cytosol)
   Genes: plsX and plsY

4. 1-octadecanoyl-sn-glycerol 3-phosphate O-acyltransferase (n-C18:0), EC 2.3.1.51
   2 H+ + Octadecanoyl-ACP + 1-octadecanoyl-sn-glycerol 3-phosphate => ACP + 1,2-dioctadecanoyl-sn-glycerol 3-phosphate  (cytosol)
   Genes: ERUM_RS00305

5. CDP-diacylglycerol synthetase (n-C18:0), EC 2.7.7.41
   CTP + 1,2-dioctadecanoyl-sn-glycerol 3-phosphate <=> PPi + H+ + CDP-1,2-dioctadecanoylglycerol  (cytosol)
   Genes: ERUM_RS03900

6. Phosphatidylserine syntase (n-C18:0), EC 2.7.8.8
   L-Serine + CDP-1,2-dioctadecanoylglycerol => CMP + 2 H+ + phosphatidylserine dioctadecanoyl  (cytosol)
   Genes: ERUM_RS01720

7. Phosphatidylserine decarboxylase (n-C18:0), EC 4.1.1.65
   2 H+ + phosphatidylserine dioctadecanoyl <=> CO2 + phosphatidylethanolamine dioctadecanoyl  (cytosol)
   Genes: ERUM_RS01725

8. Phosphatidylglycerol synthase (n-C18:0), EC 2.7.8.5
   Glycerol-3-phosphate + CDP-1,2-dioctadecanoylglycerol <=> CMP + Phosphatidylglycerophosphate dioctadecanoyl  (cytosol)
   Genes: pgsA

9. phosphatidylglycerol phosphate phosphatase (n-C18:0), EC 3.1.3.27
   H2O + Phosphatidylglycerophosphate dioctadecanoyl => Phosphate + H+ + Phosphatidylglycerol dioctadecanoyl  (cytosol)
   Genes: ERUM_RS01095

10. glycerol-3-phosphate acyltransferase (C12:0), EC 2.3.1.15
   Glycerol-3-phosphate + Dodecanoyl-ACP => ACP + 1-dodecanoyl-sn-glycerol 3-phosphate  (cytosol)
   Genes: plsX and plsY

11. 1-tetradecanoyl-sn-glycerol 3-phosphate O-acyltransferase (n-C12:0), EC 2.3.1.51
   H+ + Dodecanoyl-ACP + 1-dodecanoyl-sn-glycerol 3-phosphate => ACP + 1,2-didodecanoyl-sn-glycerol 3-phosphate  (cytosol)
   Genes: ERUM_RS00305

12. CDP-diacylglycerol synthetase (n-C12:0), EC 2.7.7.41
   CTP + 1,2-didodecanoyl-sn-glycerol 3-phosphate <=> PPi + H+ + CDP-1,2-didodecanoylglycerol  (cytosol)
   Genes: ERUM_RS03900

13. Phosphatidylserine syntase (n-C12:0), EC 2.7.8.8
   L-Serine + CDP-1,2-didodecanoylglycerol => CMP + 2 H+ + phosphatidylserine didodecanoyl  (cytosol)
   Genes: ERUM_RS01720

14. Phosphatidylserine decarboxylase (n-C12:0), EC 4.1.1.65
   2 H+ + phosphatidylserine didodecanoyl <=> CO2 + phosphatidylethanolamine didodecanoyl  (cytosol)
   Genes: ERUM_RS01725

15. Phosphatidylglycerol synthase (n-C12:0), EC 2.7.8.5
   Glycerol-3-phosphate + CDP-1,2-didodecanoylglycerol <=> CMP + Phosphatidylglycerophosphate didodecanoyl  (cytosol)
   Genes: pgsA

16. phosphatidylglycerol phosphate phosphatase (n-C14:0), EC 3.1.3.27
   H2O + Phosphatidylglycerophosphate didodecanoyl => Phosphate + H+ + Phosphatidylglycerol didodecanoyl  (cytosol)
   Genes: ERUM_RS01095

17. glycerol-3-phosphate acyltransferase (C14:0), EC 2.3.1.15
   Glycerol-3-phosphate + Myristoyl-ACP => ACP + 1-tetradecanoyl-sn-glycerol 3-phosphate  (cytosol)
   Genes: plsX and plsY

18. 1-tetradecanoyl-sn-glycerol 3-phosphate O-acyltransferase (n-C14:0), EC 2.3.1.51
   H+ + Myristoyl-ACP + 1-tetradecanoyl-sn-glycerol 3-phosphate => ACP + 1,2-ditetradecanoyl-sn-glycerol 3-phosphate  (cytosol)
   Genes: ERUM_RS00305

19. CDP-diacylglycerol synthetase (n-C14:0), EC 2.7.7.41
   CTP + 1,2-ditetradecanoyl-sn-glycerol 3-phosphate <=> PPi + H+ + CDP-1,2-ditetradecanoylglycerol  (cytosol)
   Genes: ERUM_RS03900

20. Phosphatidylserine syntase (n-C14:0), EC 2.7.8.8
   L-Serine + CDP-1,2-ditetradecanoylglycerol => CMP + 2 H+ + phosphatidylserine ditetradecanoyl  (cytosol)
   Genes: ERUM_RS01720

21. Phosphatidylserine decarboxylase (n-C14:0), EC 4.1.1.65
   2 H+ + phosphatidylserine ditetradecanoyl <=> CO2 + phosphatidylethanolamine ditetradecanoyl  (cytosol)
   Genes: ERUM_RS01725

22. Phosphatidylglycerol synthase (n-C14:0), EC 2.7.8.5
   Glycerol-3-phosphate + CDP-1,2-ditetradecanoylglycerol <=> CMP + Phosphatidylglycerophosphate ditetradecanoyl  (cytosol)
   Genes: pgsA

23. phosphatidylglycerol phosphate phosphatase (n-C14:0), EC 3.1.3.27
   H2O + Phosphatidylglycerophosphate ditetradecanoyl => Phosphate + H+ + Phosphatidylglycerol ditetradecanoyl  (cytosol)
   Genes: ERUM_RS01095

24. glycerol-3-phosphate acyltransferase (C18:1), EC 2.3.1.15
   2 H+ + Glycerol-3-phosphate + Octadecenoyl-ACP => ACP + 1-octadec-11-enoyl-sn-glycerol 3-phosphate  (cytosol)
   Genes: plsX and plsY

25. 1-octadec-7-enoyl-sn-glycerol 3-phosphate O-acyltransferase (n-C18:1), EC 2.3.1.51
   H+ + Octadecenoyl-ACP + 1-octadec-11-enoyl-sn-glycerol 3-phosphate => ACP + 1,2-dioctadec-11-enoyl-sn-glycerol 3-phosphate  (cytosol)
   Genes: ERUM_RS00305

26. CDP-diacylglycerol synthetase (n-C18:1), EC 2.7.7.41
   CTP + 1,2-dioctadec-11-enoyl-sn-glycerol 3-phosphate <=> PPi + H+ + CDP-1,2-dioctadec-11-enoylglycerol  (cytosol)
   Genes: ERUM_RS03900

27. Phosphatidylglycerol synthase (n-C18:1), EC 2.7.8.5
   Glycerol-3-phosphate + CDP-1,2-dioctadec-11-enoylglycerol <=> CMP + Phosphatidylglycerophosphate dioctadec-11-enoyl  (cytosol)
   Genes: pgsA

28. phosphatidylglycerol phosphate phosphatase (n-C18:1), EC 3.1.3.27
   H2O + Phosphatidylglycerophosphate dioctadec-11-enoyl => Phosphate + H+ + Phosphatidylglycerol dioctadec-11-enoyl  (cytosol)
   Genes: ERUM_RS01095

29. Phosphatidylserine syntase (n-C18:1), EC 2.7.8.8
   L-Serine + CDP-1,2-dioctadec-11-enoylglycerol => CMP + 2 H+ + phosphatidylserine dioctadec-11-enoyl  (cytosol)
   Genes: ERUM_RS01720

30. Phosphatidylserine decarboxylase (n-C18:1), EC 4.1.1.65
   2 H+ + phosphatidylserine dioctadec-11-enoyl <=> CO2 + phosphatidylethanolamine dioctadec-11-enoyl  (cytosol)
   Genes: ERUM_RS01725

31. glycerol-3-phosphate acyltransferase (C14:1), EC 2.3.1.15
   2 H+ + Glycerol-3-phosphate + Tetradecenoyl-ACP => ACP + 1-tetradec-7-enoyl-sn-glycerol 3-phosphate  (cytosol)
   Genes: plsX and plsY

32. 1-tetradec-7-enoyl-sn-glycerol 3-phosphate O-acyltransferase (n-C14:1), EC 2.3.1.51
   H+ + Tetradecenoyl-ACP + 1-tetradec-7-enoyl-sn-glycerol 3-phosphate => ACP + 1,2-ditetradec-7-enoyl-sn-glycerol 3-phosphate  (cytosol)
   Genes: ERUM_RS00305

33. CDP-diacylglycerol synthetase (n-C14:1), EC 2.7.7.41
   CTP + 1,2-ditetradec-7-enoyl-sn-glycerol 3-phosphate <=> PPi + H+ + CDP-1,2-ditetradec-7-enoylglycerol  (cytosol)
   Genes: ERUM_RS03900

34. Phosphatidylglycerol synthase (n-C14:1), EC 2.7.8.5
   Glycerol-3-phosphate + CDP-1,2-ditetradec-7-enoylglycerol <=> CMP + Phosphatidylglycerophosphate ditetradec-7-enoyl  (cytosol)
   Genes: pgsA

35. phosphatidylglycerol phosphate phosphatase (n-C14:1), EC 3.1.3.27
   H2O + Phosphatidylglycerophosphate ditetradec-7-enoyl => Phosphate + H+ + Phosphatidylglycerol ditetradec-7-enoyl  (cytosol)
   Genes: ERUM_RS01095

36. Phosphatidylserine syntase (n-C14:1), EC 2.7.8.8
   L-Serine + CDP-1,2-ditetradec-7-enoylglycerol => CMP + 2 H+ + phosphatidylserine ditetradec-7-enoyl  (cytosol)
   Genes: ERUM_RS01720

37. Phosphatidylserine decarboxylase (n-C14:1), EC 4.1.1.65
   2 H+ + phosphatidylserine ditetradec-7-enoyl <=> CO2 + phosphatidylethanolamine ditetradec-7-enoyl  (cytosol)
   Genes: ERUM_RS01725

38. glycerol-3-phosphate acyltransferase (C16:1), EC 2.3.1.15
   2 H+ + Glycerol-3-phosphate + Hexadecenoyl-ACP => ACP + 1-hexadec-9-enoyl-sn-glycerol 3-phosphate  (cytosol)
   Genes: plsX and plsY

39. 1-hexadec-7-enoyl-sn-glycerol 3-phosphate O-acyltransferase (n-C16:1), EC 2.3.1.51
   H+ + Hexadecenoyl-ACP + 1-hexadec-9-enoyl-sn-glycerol 3-phosphate => ACP + 1,2-dihexadec-9-enoyl-sn-glycerol 3-phosphate  (cytosol)
   Genes: ERUM_RS00305

40. CDP-diacylglycerol synthetase (n-C16:1), EC 2.7.7.41
   CTP + 1,2-dihexadec-9-enoyl-sn-glycerol 3-phosphate <=> PPi + H+ + CDP-1,2-dihexadec-9-enoylglycerol  (cytosol)
   Genes: ERUM_RS03900

41. Phosphatidylserine syntase (n-C16:1), EC 2.7.8.8
   L-Serine + CDP-1,2-dihexadec-9-enoylglycerol => CMP + 2 H+ + phosphatidylserine dihexadec-9-enoyl  (cytosol)
   Genes: ERUM_RS01720

42. Phosphatidylserine decarboxylase (n-C16:1), EC 4.1.1.65
   2 H+ + phosphatidylserine dihexadec-9-enoyl <=> CO2 + phosphatidylethanolamine dihexadec-9enoyl  (cytosol)
   Genes: ERUM_RS01725

43. Phosphatidylglycerol synthase (n-C16:1), EC 2.7.8.5
   Glycerol-3-phosphate + CDP-1,2-dihexadec-9-enoylglycerol <=> CMP + Phosphatidylglycerophosphate dihexadec-9-enoyl  (cytosol)
   Genes: pgsA

44. phosphatidylglycerol phosphate phosphatase (n-C16:1), EC 3.1.3.27
   H2O + Phosphatidylglycerophosphate dihexadec-9-enoyl => Phosphate + H+ + Phosphatidylglycerol dihexadec-9-enoyl  (cytosol)
   Genes: ERUM_RS01095

45. glycerol-3-phosphate acyltransferase (C16:0), EC 2.3.1.15
   2 H+ + Glycerol-3-phosphate + Palmitoyl-ACP => ACP + 1-hexadecanoyl-sn-glycerol 3-phosphate  (cytosol)
   Genes: plsX and plsY

46. 1-hexadecanoyl-sn-glycerol 3-phosphate O-acyltransferase (n-C16:0), EC 2.3.1.51
   H+ + Palmitoyl-ACP + 1-hexadecanoyl-sn-glycerol 3-phosphate => ACP + 1,2-dihexadecanoyl-sn-glycerol 3-phosphate  (cytosol)
   Genes: ERUM_RS00305

47. CDP-diacylglycerol synthetase (n-C16:0), EC 2.7.7.41
   CTP + 1,2-dihexadecanoyl-sn-glycerol 3-phosphate <=> PPi + H+ + CDP-1,2-dihexadecanoylglycerol  (cytosol)
   Genes: ERUM_RS03900

48. Phosphatidylglycerol synthase (n-C16:0), EC 2.7.8.5
   Glycerol-3-phosphate + CDP-1,2-dihexadecanoylglycerol <=> CMP + Phosphatidylglycerophosphate dihexadecanoyl  (cytosol)
   Genes: pgsA

49. phosphatidylglycerol phosphate phosphatase (n-C16:0), EC 3.1.3.27
   H2O + Phosphatidylglycerophosphate dihexadecanoyl => Phosphate + H+ + Phosphatidylglycerol dihexadecanoyl  (cytosol)
   Genes: ERUM_RS01095

50. Phosphatidylserine syntase (n-C16:0), EC 2.7.8.8
   L-Serine + CDP-1,2-dihexadecanoylglycerol => CMP + 2 H+ + phosphatidylserine dihexadecanoyl  (cytosol)
   Genes: ERUM_RS01720

51. Phosphatidylserine decarboxylase (n-C16:0), EC 4.1.1.65
   2 H+ + phosphatidylserine dihexadecanoyl <=> CO2 + phosphatidylethanolamine dihexadecanoyl  (cytosol)
   Genes: ERUM_RS01725

Subsystem: Glycerophospholipid metabolism